Organism: Homo sapiens
Category: Metabolic

Steps:
1. NADH + Dihydroxyacetone phosphate + Hydrogen Ion => NAD + Glycerol 3-phosphate; catalyst: Glycerol-3-phosphate dehydrogenase [NAD(+)], cytoplasmic (GPD1)
2. Eicosatetraenoyl-CoA + Glycerol 3-phosphate => Coenzyme A + LPA(20:4(8Z,11Z,14Z,17Z)/0:0); catalyst: Glycerol-3-phosphate acyltransferase 1, mitochondrial (GPAM)
3. Arachidonyl-CoA + LPA(20:4(8Z,11Z,14Z,17Z)/0:0) => Coenzyme A + PA(20:4(8Z,11Z,14Z,17Z)/20:4(5Z,8Z,11Z,14Z)); catalyst: 1-acyl-sn-glycerol-3-phosphate acyltransferase alpha (AGPAT1)
4. Water + PA(20:4(8Z,11Z,14Z,17Z)/20:4(5Z,8Z,11Z,14Z)) => DG(20:4(8Z,11Z,14Z,17Z)/20:4(5Z,8Z,11Z,14Z)/0:0) + Phosphate; catalyst: Phosphatidate phosphatase LPIN1 (LPIN1)
5. Docosahexaenoyl-CoA + DG(20:4(8Z,11Z,14Z,17Z)/20:4(5Z,8Z,11Z,14Z)/0:0) => Coenzyme A + TG(20:4(8Z,11Z,14Z,17Z)/20:4(5Z,8Z,11Z,14Z)/22:6(4Z,7Z,10Z,13Z,16Z,19Z)); catalyst: Diacylglycerol O-acyltransferase 1 (DGAT1)

Linked pathways:
Glycolysis via Dihydroxyacetone phosphate

Proteins:
Glycerol-3-phosphate acyltransferase 1, mitochondrial (GPAM, Q9HCL2); Glycerol-3-phosphate dehydrogenase [NAD(+)], cytoplasmic (GPD1, P21695); 1-acyl-sn-glycerol-3-phosphate acyltransferase alpha (AGPAT1, Q99943); Diacylglycerol O-acyltransferase 1 (DGAT1, O75907); Phosphatidate phosphatase LPIN1 (LPIN1, Q14693)

Metabolites:
Arachidonyl-CoA; Coenzyme A; DG(20:4(8Z,11Z,14Z,17Z)/20:4(5Z,8Z,11Z,14Z)/0:0); Dihydroxyacetone phosphate; Docosahexaenoyl-CoA; Eicosatetraenoyl-CoA; Glycerol 3-phosphate; Hydrogen Ion; LPA(20:4(8Z,11Z,14Z,17Z)/0:0); NAD; NADH; PA(20:4(8Z,11Z,14Z,17Z)/20:4(5Z,8Z,11Z,14Z)); Phosphate; TG(20:4(8Z,11Z,14Z,17Z)/20:4(5Z,8Z,11Z,14Z)/22:6(4Z,7Z,10Z,13Z,16Z,19Z)); Water

Description:
A triglyceride (TG, triacylglycerol, TAG, or triacylglyceride) is an ester derived from glycerol and three fatty acids. Triglycerides are the main constituents of body fat in humans and other animals, as well as vegetable fat. They are also present in the blood to enable the bidirectional transference of adipose fat and blood glucose from the liver, and are a major component of human skin oils. (Wikipedia) De novo biosynthesis of triglycerides is also known as the phosphatidic acid pathway, and it is mainly associated with the liver and adipose tissue. All membrane-localized enzymes are coloured dark green in the image. First, dihydroxyacetone phosphate (or glycerone phosphate) from glycolysis is used by the cytosolic enzyme glycerol-3-phosphate dehydrogenase [NAD(+)] to synthesize sn-glycerol 3-phosphate. Second, the mitochondrial outer membrane enzyme glycerol-3-phosphate acyltransferase esterifies an acyl-group to the sn-1 position of sn-glycerol 3-phosphate to form 1-acyl-sn-glycerol 3-phosphate (lysophosphatidic acid or LPA). The next three steps are localized to the endoplasmic reticulum membrane. The enzyme 1-acyl-sn-glycerol-3-phosphate acyltransferase converts LPA into phosphatidic acid (1,2-diacyl-sn-glycerol 3-phosphate) by esterifying an acyl-group to the sn-2 position of the glycerol backbone. Next, magnesium-dependent phosphatidate phosphatase catalyzes the conversion of phosphatidic acid into diacylglycerol. Last, the enzyme diacylglycerol O-acyltransferase synthesizes triacylglycerol from diacylglycerol and a fatty acyl-CoA.

References:
PMID 18238778, PMID 21873652, PMID 16214399, PMID 8944226, PMID 24549054, PMID 7772607, PMID 14702039, PMID 17974005

Pathway: De Novo Triacylglycerol Biosynthesis TG(20:4(8Z,11Z,14Z,17Z)/20:4(5Z,8Z,11Z,14Z)/22:6(4Z,7Z,10Z,13Z,16Z,19Z)) (SMP0025974, PW026849)